Glutathione metabolism in Corynebacterium striatum
Subsystem of 43770.575 (emmamglass/PATHGENN), a genome-scale metabolic model of Corynebacterium striatum. It holds 5 reactions and 9 genes.
The model file names no subsystems; reactions are grouped by the subsystem or pathway that their identifiers have in BiGG, VMH, KEGG or MetaCyc, so a group may be only a fragment of its pathway.
The model names genes by KEGG entries, such as cstr:CBE89_04915. These are probably homologs, not this organism's own genes.

1. Cytosol Aminopeptidase (rxn31689_c), EC 3.4.11.1, 3.4.11.2, 3.4.11.23
   R-S-Cysteinylglycine + H2O <=> R-S-Alanine + Glycine  (cytosol)
   Genes: cstr:CBE89_04915 or est:DN752_07910 or cstr:CBE89_03835 or cstr:CBE89_01185

2. L-cysteinylglycine dipeptidase (rxn32991_c), EC 3.4.11.1, 3.4.11.2, 3.4.11.23
   Cys-Gly + H2O <=> Glycine + L-Cysteine  (cytosol)
   Genes: cstr:CBE89_04915 or est:DN752_07910 or cstr:CBE89_03835 or cstr:CBE89_01185

3. Gamma-Glutamylcysteine Synthetase (rxn27893_c), EC 6.3.2.2
   ATP + L-Glutamate + L-Cysteine => gamma-Glutamylcysteine + ADP + Phosphate + H+  (cytosol)
   Genes: req:REQ_04660 or cstr:CBE89_02590

4. S-adenosylmethioninamine:cadaverine 3-aminopropyltransferase (rxn12049_c), EC 2.5.1.16
   Cadaverine + S-Adenosylmethioninamine <=> Aminopropylcadaverine + H+ + 5-Methylthioadenosine  (cytosol)
   Genes: odi:ODI_R0484

5. Isocitrate Dehydrogenase (Nadp+) (rxn33806_c), EC 1.1.1.42
   NADP + Isocitrate => NADPH + CO2 + 2-Oxoglutarate  (cytosol)
   Genes: cstr:CBE89_10980 or cmin:NCTC10288_02019